KBase model GCF_000306785.1: Glycerolipid metabolism
Organism: Modestobacter italicus
3 reactions and 19 genes.
The model file names no subsystems; reactions are grouped by the subsystem or pathway that their identifiers have in BiGG, VMH, KEGG or MetaCyc, so a group may be only a fragment of its pathway.

- ATP + Glycerol ⇌ ADP + H+ + Glycerol-3-phosphate in the cytosol. ATP:glycerol 3-phosphotransferase (EC 2.7.1.30), encoded by MODMU_RS26235 and MODMU_RS26225.
- NAD + Glycerol ⇌ NADH + H+ + D-Glyceraldehyde in the cytosol. Glycerol:NAD+ oxidoreductase (EC 1.1.1.-, 1.1.1.1, 1.1.1.21), encoded by MODMU_RS11005 and MODMU_RS01910 and MODMU_RS25685 and MODMU_RS25225 and MODMU_RS14025 and MODMU_RS08365 and MODMU_RS25630 and MODMU_RS11525 and MODMU_RS14105 and MODMU_RS14035 and MODMU_RS01395 and MODMU_RS11755.
- H2O + NAD + D-Glyceraldehyde → NADH + 2 H+ + Glycerate in the cytosol. D-Glyceraldehyde:NAD+ oxidoreductase (EC 1.2.1.3), encoded by MODMU_RS22740 and MODMU_RS13715 and MODMU_RS22735 and MODMU_RS20120 and MODMU_RS14030.